Purine metabolism in Helicobacter pylori Puno135
Subsystem of Path2Models BMID000000142771, a genome-scale metabolic model of Helicobacter pylori Puno135. It holds 58 reactions and 38 genes.
The model assigns no subsystems; reactions are grouped by the KEGG pathway of their KEGG reaction, so a group may be only a fragment of its pathway. Arrows are two-way because the pipeline did not curate directions.

reaction | equation | compartment | EC | gene rule | PMID
MNXR55861_i: ATP:D-ribose-5-phosphate diphosphotransferase | H(+) + AMP + 5-phosphoribosyl diphosphate <=> ATP + D-ribose 5-phosphate | intracellular | 2.7.6.1 | HPPN135_03655 | -
MNXR55844_i: D-Ribose 1,5-phosphomutase | alpha-D-ribose 1-phosphate(2-) <=> D-ribose 5-phosphate | intracellular | 5.4.2.2, 5.4.2.7 | HPPN135_06050 or HPPN135_06550 | -
MNXR4421_i: 5-Phospho-D-ribosylamine:glycine ligase (ADP-forming) | H(+) + N(1)-(5-phospho-D-ribosyl)glycinamide(1-) + ADP + phosphate <=> glycine + ATP + 5-phosphonato-D-ribosylaminium(1-) | intracellular | 6.3.4.13 | HPPN135_06245 | -
MNXR515_i: 1-(5'-Phosphoribosyl)-5-amino-4-(N-succinocarboxamide)-imidazole AMP-lyase | (2S)-2-[5-amino-1-(5-O-phosphonato-beta-D-ribosyl)imidazole-4-carboxamido]succinate <=> 5-amino-1-(5-phospho-D-ribosyl)imidazole-4-carboxamide(2-) + fumarate(2-) | intracellular | 4.3.2.2 | HPPN135_05685 | -
MNXR54985_i: 1-(5'-Phosphoribosyl)-5-amino-4-imidazolecarboxamide:pyrophosphate phosphoribosyltransferase | 5-phosphoribosyl diphosphate + 5-amino-4-imidazolecarboxyamide <=> diphosphate(3-) + 5-amino-1-(5-phospho-D-ribosyl)imidazole-4-carboxamide(2-) | intracellular | 2.4.2.7 | HPPN135_02820 | -
MNXR59150_i: ATP:polynucleotide adenylyltransferase | ATP + A 3'-phosphopolynucleotide <=> diphosphate(3-) + A 3'-phosphopolynucleotide | intracellular | 2.7.7.19, 2.7.7.48, 2.7.7.6 | HPPN135_03825 or HPPN135_06140 or HPPN135_06635 | -
MNXR59152_i: polyribonucleotide:phosphate adenylyltransferase | A 3'-phosphopolynucleotide + phosphate <=> A 3'-phosphopolynucleotide + ADP | intracellular | 2.7.7.8 | HPPN135_06225 | -
MNXR59154_i: polyribonucleotide:phosphate guanylyltransferase | A 3'-phosphopolynucleotide + phosphate <=> GDP(2-) + A 3'-phosphopolynucleotide | intracellular | 2.7.7.8 | HPPN135_06225 | -
MNXR59156_i: GTP:RNA guanylyltransferase (DNA-directed) | A 3'-phosphopolynucleotide + GTP <=> diphosphate(3-) + A 3'-phosphopolynucleotide | intracellular | 2.7.7.48, 2.7.7.6 | HPPN135_03825 or HPPN135_06140 or HPPN135_06635 | -
MNXR14582_i: Deoxyadenosine 5'-triphosphate:DNA deoxynucleotidyltransferase (DNA-directed) | diphosphate(3-) + DNA <=> dATP + DNA | intracellular | 2.7.7.7 | HPPN135_02175 or HPPN135_02455 or HPPN135_03515 or HPPN135_06310 or HPPN135_06410 or HPPN135_07380 or HPPN135_07435 or HPPN135_07820 | -
MNXR55765_i: ATP:dADP phosphotransferase | ATP + dADP <=> dATP + ADP | intracellular | 2.7.4.6 | HPPN135_01000 | -
MNXR59224_i: dATP:pyruvate 2-O-phosphotransferase | pyruvate + dATP <=> H(+) + dADP + phosphoenolpyruvate | intracellular | 2.7.1.40 | HPPN135_01000 | -
MNXR55886_i: 2'-Deoxyadenosine 5'-diphosphate:oxidized-thioredoxin 2'-oxidoreductase | thioredoxin + ADP <=> thioredoxin disulfide + H2O + dADP | intracellular | 1.17.4.1 | HPPN135_03340 or HPPN135_05565 | -
MNXR55198_i: ATP:dAMP phosphotransferase | dADP + ADP <=> ATP + dAMP | intracellular | 2.7.4.11, 2.7.4.3 | HPPN135_03050 | -
MNXR3879_i: 2'-Deoxyadenosine 5'-monophosphate phosphohydrolase | H2O + dAMP <=> 2'-deoxyadenosine + phosphate | intracellular | 3.1.3.5 | HPPN135_04595 | -
MNXR4523_i: Deoxyadenosine:orthophosphate ribosyltransferase | adenine + 2-deoxy-alpha-D-ribose 1-phosphate(2-) <=> 2'-deoxyadenosine + phosphate | intracellular | 2.4.2.1, 2.4.2.4 | HPPN135_06045 | -
MNXR1405_i: ATP:deoxyadenosine 5'-phosphotransferase | H(+) + dAMP + ADP <=> ATP + 2'-deoxyadenosine | intracellular | 2.7.1.74, 2.7.1.76 | HPPN135_04595 | -
MNXR55888_i: 2'-Deoxyguanosine 5'-diphosphate:oxidized-thioredoxin 2'-oxidoreductase | thioredoxin + GDP(2-) <=> thioredoxin disulfide + H2O + dGDP | intracellular | 1.17.4.1 | HPPN135_03340 or HPPN135_05565 | -
MNXR55214_i: ATP:dGMP phosphotransferase | dGDP + ADP <=> ATP + dGMP(2-) | intracellular | 2.7.4.12, 2.7.4.8 | HPPN135_01640 | -
MNXR3881_i: 2'-Deoxyguanosine 5'-monophosphate phosphohydrolase | H2O + dGMP(2-) <=> 2'-deoxyguanosine + phosphate | intracellular | 3.1.3.2, 3.1.3.31, 3.1.3.5, 3.1.3.6, 3.6.1.11 | HPPN135_04595 | -
MNXR4525_i: Deoxyguanosine:orthophosphate ribosyltransferase | guanine + 2-deoxy-alpha-D-ribose 1-phosphate(2-) <=> 2'-deoxyguanosine + phosphate | intracellular | 2.4.2.1, 2.4.2.4 | HPPN135_06045 | -
MNXR1527_i: ATP:deoxyguanosine 5'-phosphotransferase | H(+) + dGMP(2-) + ADP <=> ATP + 2'-deoxyguanosine | intracellular | 2.7.1.113, 2.7.1.74 | HPPN135_04595 | -
MNXR55762_i: ATP:dGDP phosphotransferase | H(+) + ATP + dGDP <=> dGTP(3-) + ADP | intracellular | 2.7.4.6 | HPPN135_01000 | -
MNXR14583_i: Deoxyguanosine 5'-triphosphate:DNA deoxynucleotidyltransferase (DNA-directed) | diphosphate(3-) + DNA <=> dGTP(3-) + DNA | intracellular | 2.7.7.7 | HPPN135_02175 or HPPN135_02455 or HPPN135_03515 or HPPN135_06310 or HPPN135_06410 or HPPN135_07380 or HPPN135_07435 or HPPN135_07820 | -
MNXR59293_i: dGTP:pyruvate 2-O-phosphotransferase | pyruvate + dGTP(3-) <=> H(+) + dGDP + phosphoenolpyruvate | intracellular | 2.7.1.40 | HPPN135_01000 | -
MNXR4545_i: ATP:pyruvate 2-O-phosphotransferase | pyruvate + ATP <=> H(+) + ADP + phosphoenolpyruvate | intracellular | 2.7.1.40 | HPPN135_01000 or HPPN135_00605 | -
MNXR59149_i: GTP:pyruvate 2-O-phosphotransferase | H(+) + pyruvate + GTP <=> H(+) + GDP(2-) + phosphoenolpyruvate | intracellular | 2.7.1.40 | HPPN135_01000 | -
MNXR54990_i: IMP:L-aspartate ligase (GDP-forming) | H(+) + IMP(2-) + L-aspartate(1-) + GTP <=> 2 H(+) + GDP(2-) + N(6)-(1,2-dicarboxylatoethyl)-AMP(4-) + phosphate | intracellular | 6.3.4.4 | HPPN135_01320 | -
MNXR514_i: N6-(1,2-dicarboxyethyl)AMP AMP-lyase (fumarate-forming) | AMP + fumarate(2-) <=> N(6)-(1,2-dicarboxylatoethyl)-AMP(4-) | intracellular | 4.3.2.2 | HPPN135_05685 | -
MNXR55568_i: ATP:GMP phosphotransferase | H(+) + GMP(3-) + ATP <=> GDP(2-) + ADP | intracellular | 2.7.4.8 | HPPN135_01640 | -
MNXR55757_i: ATP:GDP phosphotransferase | H(+) + GTP + ADP <=> ATP + GDP(2-) | intracellular | 2.7.4.6, 2.7.4.8 | HPPN135_01000 | -
MNXR54984_i: AMP:diphosphate phospho-D-ribosyltransferase | adenine + 5-phosphoribosyl diphosphate <=> diphosphate(3-) + AMP | intracellular | 2.4.2.7, 2.4.2.8 | HPPN135_02820 | -
MNXR2788_i: Xanthosine-5'-phosphate:ammonia ligase (AMP-forming) | 2 H(+) + diphosphate(3-) + GMP(3-) + AMP <=> NH4(+) + 5'-xanthylate(2-) + ATP | intracellular | 6.3.4.1, 6.3.5.2 | HPPN135_05300 | -
MNXR2787_i: inosine-5'-phosphate:NADP+ oxidoreductase (aminating) | 2 H(+) + GMP(3-) + NADPH <=> IMP(2-) + NH4(+) + NADP(+) | intracellular | 1.6.6.8, 1.7.1.7 | HPPN135_04230 | -
MNXR3873_i: Inosine 5'-monophosphate phosphohydrolase | inosine + phosphate <=> IMP(2-) + H2O | intracellular | 3.1.3.1, 3.1.3.31, 3.1.3.5 | HPPN135_04595 | -
MNXR3100_i: IMP:NAD+ oxidoreductase | H(+) + NADH(2-) + 5'-xanthylate(2-) <=> IMP(2-) + H2O + NAD(+) | intracellular | 1.1.1.205 | HPPN135_04080 | -
MNXR5297_i: Urea amidohydrolase | 2 H(+) + urea + H2O <=> CO(2) + 2 NH4(+) | intracellular | 3.5.1.5 | HPPN135_00365 or HPPN135_00370 or HPPN135_05405 or HPPN135_05410 | -
MNXR32727_i: Xanthosine-5'-phosphate:L-glutamine amido-ligase (AMP-forming) | H2O + 5'-xanthylate(2-) + ATP + L-glutamine zwitterion <=> 2 H(+) + diphosphate(3-) + GMP(3-) + AMP + L-glutamate | intracellular | 6.3.4.1, 6.3.5.2 | HPPN135_05300 | -
MNXR3882_i: Guanosine 5'-monophosphate phosphohydrolase | guanosine + phosphate <=> GMP(3-) + H2O | intracellular | 3.1.3.1, 3.1.3.2, 3.1.3.25, 3.1.3.31, 3.1.3.5, 3.1.3.6, 3.6.1.11 | HPPN135_04595 | -
MNXR55611_i: GMP:diphosphate 5-phospho-alpha-D-ribosyltransferase | guanine + 5-phosphoribosyl diphosphate <=> diphosphate(3-) + GMP(3-) | intracellular | 2.4.2.22, 2.4.2.7, 2.4.2.8 | HPPN135_03620 or HPPN135_02820 | -
MNXR56050_i: XMP:pyrophosphate phosphoribosyltransferase | 9H-xanthine + 5-phosphoribosyl diphosphate <=> diphosphate(3-) + 5'-xanthylate(2-) | intracellular | 2.4.2.22, 2.4.2.8 | HPPN135_03620 | -
MNXR3872_i: Xanthosine 5'-phosphate phosphohydrolase | H2O + 5'-xanthylate(2-) <=> xanthosine + phosphate | intracellular | 3.1.3.5 | HPPN135_04595 | -
MNXR4528_i: Xanthosine:orthophosphate ribosyltransferase | 9H-xanthine + alpha-D-ribose 1-phosphate(2-) <=> xanthosine + phosphate | intracellular | 2.4.2.-, 2.4.2.1 | HPPN135_06045 | -
MNXR883_i: ATP:ADP phosphatransferase | ATP + ADP <=> ATP + ADP | intracellular | 2.4.2.12, 2.7.4.6, 3.6.4.10 | HPPN135_01000 | -
MNXR479_i: ATP:AMP phosphotransferase | AMP + ATP <=> 2 ADP | intracellular | 2.7.4.3 | HPPN135_03050 | -
MNXR4527_i: Deoxyinosine:orthophosphate ribosyltransferase | hypoxanthine + 2-deoxy-alpha-D-ribose 1-phosphate(2-) <=> phosphate + 2'-deoxyinosine | intracellular | 2.4.2.1, 2.4.2.4 | HPPN135_06045 | -
MNXR55766_i: ATP:IDP phosphotransferase | H(+) + ATP + IDP <=> ITP(3-) + ADP | intracellular | 2.7.4.6 | HPPN135_01000 | -
MNXR55609_i: guanosine 3'-diphosphate 5'-triphosphate 5'-phosphohydrolase | 2 H(+) + guanosine 3',5'-bis(diphosphate) + phosphate <=> H(+) + guanosine 3'-diphosphate 5'-triphosphate + H2O | intracellular | 3.6.1.11, 3.6.1.40 | HPPN135_01435 | -
MNXR55610_i: ATP:GTP 3'-diphosphotransferase | H(+) + AMP + guanosine 3'-diphosphate 5'-triphosphate <=> ATP + GTP | intracellular | 2.7.6.5 | HPPN135_03820 | -
MNXR37_i: 2',3'-Cyclic GMP 3'-nucleotidohydrolase | H2O + 2',3'-cyclic GMP <=> H(+) + 3'-GMP | intracellular | 3.1.4.16 | HPPN135_00530 | -
MNXR36_i: 2',3'-Cyclic AMP 3'-nucleotidohydrolase | H2O + 2',3'-cyclic AMP <=> H(+) + 3'-AMP | intracellular | 3.1.4.16 | HPPN135_00530 | -
MNXR55758_i: ATP:dIDP phosphotransferase | dIDP + ATP <=> dITP + ADP | intracellular | 2.7.4.6 | HPPN135_01000 | -
MNXR486_i: ATP:adenosine 5'-phosphotransferase | H(+) + AMP + ADP <=> adenosine + ATP | intracellular | 2.7.1.20, 2.7.1.74 | HPPN135_04595 | -
MNXR3880_i: Adenosine 5'-monophosphate phosphohydrolase | adenosine + phosphate <=> AMP + H2O | intracellular | 3.1.3.1, 3.1.3.2, 3.1.3.31, 3.1.3.5, 3.1.3.6, 3.6.1.11, 3.6.1.5, 3.6.1.9 | HPPN135_04595 | -
MNXR4522_i: Adenosine:phosphate alpha-D-ribosyltransferase | adenosine + phosphate <=> adenine + alpha-D-ribose 1-phosphate(2-) | intracellular | 2.4.2.1, 2.4.2.28 | HPPN135_06045 | -
MNXR56080_i: Adenosine ribohydrolase | H2O + adenosine <=> adenine + beta-D-ribose | intracellular | 3.2.2.1, 3.2.2.7, 3.2.2.8 | HPPN135_06045 | -
MNXR4526_i: inosine:phosphate alpha-D-ribosyltransferase | hypoxanthine + alpha-D-ribose 1-phosphate(2-) <=> inosine + phosphate | intracellular | 2.4.2.1, 2.4.2.15, 2.4.2.44 | HPPN135_06045 | -
MNXR4524_i: guanosine:phosphate alpha-D-ribosyltransferase | guanine + alpha-D-ribose 1-phosphate(2-) <=> guanosine + phosphate | intracellular | 2.4.2.1, 2.4.2.15 | HPPN135_06045 | -